One subsystem of Lactobacillus sp. UMNPBX2 (Tjmoutinho/Lactobacillus), a genome-scale metabolic model of Lactobacillus sp. UMNPBX2: 12 reactions and 6 genes.
The model file names no subsystems; reactions are grouped by the subsystem or pathway that their identifiers have in BiGG, VMH, KEGG or MetaCyc, so a group may be only a fragment of its pathway.

- 2-Oxoglutarate + L-Tyrosine ⇌ L-Glutamate + p-hydroxyphenylpyruvate in the cytosol. L-Tyrosine:2-oxoglutarate aminotransferase (EC 2.6.1.1, 2.6.1.5, 2.6.1.57), encoded by (2042045_._3_._peg_._1308 or 2042045_._3_._peg_._1799 or 2042045_._3_._peg_._2054) or 2042045_._3_._peg_._1731.
- ATP + CoA + Succinylbenzoate ⇌ PPi + AMP + H+ + Succinylbenzoyl-CoA in the cytosol. O-Succinylbenzoate:CoA ligase (AMP-forming) (EC 6.2.1.26), encoded by 2042045_._3_._peg_._1899.
- H+ + Succinylbenzoyl-CoA → H2O + 1,4-Dihydroxy-2-naphthoyl-CoA in the cytosol. 4-(2-carboxyphenyl)-4-oxobutanoyl-CoA dehydratase (cyclizing) (EC 4.1.3.36), encoded by 2042045_._3_._peg_._1898.
- Isochorismate → Chorismate in the cytosol. Chorismate hydroxymutase (EC 5.4.4.2, 5.4.99.6), no gene assigned.
- Chorismate → Pyruvate + 4-Hydroxybenzoate in the cytosol. chorismate pyruvate-lyase (4-hydroxybenzoate-forming) (EC 4.1.3.40), no gene assigned.
- 4-Hydroxybenzoate + Farnesylfarnesylgeraniol → PPi + H+ + 3-Octaprenyl-4-hydroxybenzoate in the cytosol. all-trans-octaprenyl-diphosphate:4-hydroxybenzoate 3-octaprenyltransferase (EC 2.5.1.-, 2.5.1.39), no gene assigned.
- H+ + 3-Octaprenyl-4-hydroxybenzoate → CO2 + 2-Octaprenylphenol in the cytosol. 3-octaprenyl-4-hydroxybenzoate carboxy-lyase (EC 4.1.1.-), no gene assigned.
- S-Adenosyl-L-methionine + 2-Octaprenyl-6-hydroxyphenol → S-Adenosyl-homocysteine + H+ + 2-Octaprenyl-6-methoxyphenol in the cytosol. S-adenosyl-L-methionine:3-(all-trans-octaprenyl)benzene-1,2-diol 2-O-methyltransferase (EC 2.1.1.222), no gene assigned.
- H2O + Succinylbenzoate → SHCHC in the cytosol. (1R,6R)-6-hydroxy-2-succinylcyclohexa-2,4-diene-1-carboxylate hydrolyase (2-succinylbenzoate-forming) (EC 4.2.1.113), no gene assigned.
- S-Adenosyl-L-methionine + 2-Octaprenyl-6-methoxy-1,4-benzoquinone → S-Adenosyl-homocysteine + H+ + 2-Octaprenyl-3-methyl-6-methoxy-1,4-benzoquinone in the cytosol. rxn03397_c (EC 2.1.1.201), no gene assigned.
- NADPH + O2 + H+ + 2-Octaprenyl-3-methyl-6-methoxy-1,4-benzoquinone → H2O + NADP + 2-Octaprenyl-3-methyl-5-hydroxy-6-methoxy-1,4-benzoquinone in the cytosol. 2-Octaprenyl-3-methyl-6-methoxy-1,4-benzoquinone ,NADPH2:oxygen oxidoreductase (EC 1.14.13.-), no gene assigned.
- S-Adenosyl-L-methionine + 2-Octaprenyl-3-methyl-5-hydroxy-6-methoxy-1,4-benzoquinone → S-Adenosyl-homocysteine + H+ + Ubiquinone-8 in the cytosol. 3-demethylubiquinone-9 3-o-methyltransferase (EC 2.1.1.64), no gene assigned.

Genes: 2042045_._3_._peg_._1308, 2042045_._3_._peg_._1799, 2042045_._3_._peg_._2054, 2042045_._3_._peg_._1731, 2042045_._3_._peg_._1898, 2042045_._3_._peg_._1899

Subsystem: Ubiquinone and other terpenoid-quinone biosynthesis